Lactobacillus paracasei subsp. paracasei Lpp229 (Tjmoutinho/Lactobacillus): Chloroalkane and chloroalkene degradation
Organism: Lacticaseibacillus paracasei subsp. paracasei Lpp229
3 reactions and 3 genes.
The model file names no subsystems; reactions are grouped by the subsystem or pathway that their identifiers have in BiGG, VMH, KEGG or MetaCyc, so a group may be only a fragment of its pathway.

reaction | equation | compartment | EC | gene rule | PMID
rxn14054_c: trans-3-Chloro-2-propene-1-ol:NAD+ oxidoreductase | NAD + trans-3-Chloro-2-propene-1-ol <-> NADH + H+ + 3-Chloroallyl aldehyde | cytosol | 1.1.1.1 | 1256197_._3_._peg_._1461 or 1256197_._3_._peg_._2394 | -
rxn14089_c: cis-3-Chloro-2-propene-1-ol:NAD+ oxidoreductase | NAD + cis-3-Chloro-2-propene-1-ol <-> NADH + H+ + cis-3-Chloroallyl aldehyde | cytosol | 1.1.1.1 | 1256197_._3_._peg_._1461 or 1256197_._3_._peg_._2394 | -
rxn00428_c: dichloromethane chloride-lyase (adding H2O; chloride-hydrolysing; formaldehyde-forming) | H2O + Dichloromethane <-> Formaldehyde + 2 H+ + 2 Cl- | cytosol | 4.5.1.3 | 1256197_._3_._peg_._2377 | -